Lysine degradation in Bacteroidales bacterium H8
Subsystem of 1807756.0 (lanl/friendlyNets), a genome-scale metabolic model of Bacteroidales bacterium H8. It holds 4 reactions and 4 genes.
The model file names no subsystems; reactions are grouped by the subsystem or pathway that their identifiers have in BiGG, VMH, KEGG or MetaCyc, so a group may be only a fragment of its pathway.

1. L-Lysine 2,3-aminomutase, EC 5.4.3.2
   L-Lysine <-> L-beta-Lysine  (cytosol)
   Genes: MDA3821928.1

2. Butanoyl-CoA:acetoacetate CoA-transferase, EC 2.8.3.9
   Acetoacetate + Butyryl-CoA <-> Butyrate + Acetoacetyl-CoA  (cytosol)
   Genes: MDA3821766.1 or MDA3821767.1

3. N6-(L-1,3-Dicarboxypropyl)-L-lysine:NAD+ oxidoreductase, EC 1.5.1.9
   H2O + NAD + Saccharopine <-> NADH + L-Glutamate + H+ + 2-Aminoadipate 6-semialdehyde  (cytosol)
   Genes: MDA3821561.1

4. 6-Amino-2-oxohexanoate cyclation
   2-Oxo-6-aminocaproate -> delta1-Piperideine-2-carboxylate + H2O + H+  (cytosol)

Genes: MDA3821928.1, MDA3821766.1, MDA3821767.1, MDA3821561.1